1,3-propanediol biosynthesis (engineered) in an organism or community that the file does not name
Subsystem of output_orthofinder_from_HS (PaulineGHG/aucomana), a genome-scale metabolic model of an organism or community that the file does not name. It holds 5 reactions and 8 genes.

reaction | equation | compartment | EC | gene rule | PMID
glucokinase | D-glucopyranose + ATP -> D-glucopyranose 6-phosphate + ADP + H+ | cytosol | - | SF2454 | -
glucose-6-phosphate isomerase | D-glucopyranose 6-phosphate <-> β-D-fructofuranose 6-phosphate | cytosol | - | SF4180 | -
6-phosphofructokinase | ATP + β-D-fructofuranose 6-phosphate -> H+ + ADP + β-D-fructose 1,6-bisphosphate | cytosol | - | (SF3994) or (SF1507) | -
fructose-bisphosphate aldolase, class II family | β-D-fructose 1,6-bisphosphate <-> glycerone phosphate + D-glyceraldehyde 3-phosphate | cytosol | - | (SF2910) or (SF2159) or (SF1450) | -
NAD-dependent glycerol-3-phosphate dehydrogenase | glycerone phosphate + NADH + H+ -> sn-glycerol 3-phosphate + NAD+ | cytosol | - | SF3647 | -